One subsystem of AGORA2 Escherichia coli O157 H str H 2687, a genome-scale metabolic model of Escherichia coli O157 H str H 2687, version 2.01: 18 reactions and 8 genes.

1. Hydrolysis of L-alanyl-L-aspartate, EC 3.4.11.23
   L-alanyl-L-aspartate + H2O <=> L-alanine + L-aspartate  (cytosol)
   Genes: ECO2687_RS22710 or ECO2687_RS08205 or ECO2687_RS18100 or ECO2687_RS03495 or ECO2687_RS05680 or ECO2687_RS04040 or ECO2687_RS17450 or (ECO2687_RS04040 or ECO2687_RS08005)

2. Hydrolysis of L-alanyl-L-glutamine, EC 3.4.11.23
   L-alanyl-L-glutamine + H2O <=> L-alanine + L-glutamine  (cytosol)
   Genes: ECO2687_RS22710 or ECO2687_RS08205 or ECO2687_RS18100 or ECO2687_RS03495 or ECO2687_RS05680 or ECO2687_RS04040 or ECO2687_RS17450 or (ECO2687_RS08005 or ECO2687_RS04040)

3. Hydrolysis of L-alanyl-L-glutamate, EC 3.4.11.23
   L-alanyl-L-glutamate + H2O <=> L-alanine + L-glutamate  (cytosol)
   Genes: ECO2687_RS22710 or ECO2687_RS08205 or ECO2687_RS18100 or ECO2687_RS03495 or ECO2687_RS05680 or ECO2687_RS04040 or ECO2687_RS17450 or (ECO2687_RS08005 or ECO2687_RS04040)

4. Hydrolysis of L-alanylglycine, EC 3.4.11.23
   L-alanylglycine + H2O <=> L-alanine + Glycine  (cytosol)
   Genes: ECO2687_RS22710 or ECO2687_RS08205 or ECO2687_RS18100 or ECO2687_RS03495 or ECO2687_RS05680 or ECO2687_RS04040 or ECO2687_RS17450 or (ECO2687_RS08005 or ECO2687_RS04040)

5. Hydrolysis of L-alanyl-L-histidine, EC 3.4.11.23
   L-alanyl-L-histidine + H2O <=> L-alanine + L-histidine  (cytosol)
   Genes: ECO2687_RS22710 or ECO2687_RS08205 or ECO2687_RS18100 or ECO2687_RS03495 or ECO2687_RS05680 or ECO2687_RS04040 or ECO2687_RS17450 or (ECO2687_RS04040 or ECO2687_RS08005)

6. Hydrolysis of L-alanyl-L-leucine, EC 3.4.11.23
   L-alanyl-L-leucine + H2O <=> L-alanine + L-leucine  (cytosol)
   Genes: ECO2687_RS22710 or ECO2687_RS08205 or ECO2687_RS18100 or ECO2687_RS03495 or ECO2687_RS05680 or ECO2687_RS04040 or ECO2687_RS17450 or (ECO2687_RS08005 or ECO2687_RS04040)

7. Hydrolysis of L-alanyl-L-threonine, EC 3.4.11.23
   L-alanyl-L-threonine + H2O <=> L-alanine + L-threonine  (cytosol)
   Genes: ECO2687_RS22710 or ECO2687_RS08205 or ECO2687_RS18100 or ECO2687_RS03495 or ECO2687_RS05680 or ECO2687_RS04040 or ECO2687_RS17450 or (ECO2687_RS08005 or ECO2687_RS04040)

8. Hydrolysis of L-methionyl-L-alanine, EC 3.4.11.23
   H2O + L-methionyl-L-alanine <=> L-alanine + L-methionine  (cytosol)
   Genes: ECO2687_RS22710 or ECO2687_RS08205 or ECO2687_RS18100 or ECO2687_RS03495 or ECO2687_RS05680 or ECO2687_RS04040 or ECO2687_RS17450 or (ECO2687_RS04040 or ECO2687_RS08005)

9. Hydrolysis of Glycyl-L-methionine, EC 3.4.11.23
   Glycyl-L-methionine + H2O <=> Glycine + L-methionine  (cytosol)
   Genes: ECO2687_RS22710 or ECO2687_RS08205 or ECO2687_RS18100 or ECO2687_RS03495 or ECO2687_RS05680 or ECO2687_RS04040 or ECO2687_RS17450 or (ECO2687_RS04040 or ECO2687_RS08005)

10. Hydrolysis of Glycyl-L-asparagine, EC 3.4.11.23
   Glycyl-L-asparagine + H2O <=> L-asparagine + Glycine  (cytosol)
   Genes: ECO2687_RS22710 or ECO2687_RS08205 or ECO2687_RS18100 or ECO2687_RS03495 or ECO2687_RS05680 or ECO2687_RS04040 or ECO2687_RS17450 or (ECO2687_RS08005 or ECO2687_RS04040)

11. Hydrolysis of Glycyl-L-aspartate, EC 3.4.11.23
   Glycyl-L-aspartate + H2O <=> L-aspartate + Glycine  (cytosol)
   Genes: ECO2687_RS22710 or ECO2687_RS08205 or ECO2687_RS18100 or ECO2687_RS03495 or ECO2687_RS05680 or ECO2687_RS04040 or ECO2687_RS17450 or (ECO2687_RS04040 or ECO2687_RS08005)

12. Hydrolysis of Glycyl-L-glutamine, EC 3.4.11.23
   Glycyl-L-glutamine + H2O <=> L-glutamine + Glycine  (cytosol)
   Genes: ECO2687_RS22710 or ECO2687_RS08205 or ECO2687_RS18100 or ECO2687_RS03495 or ECO2687_RS05680 or ECO2687_RS04040 or ECO2687_RS17450 or (ECO2687_RS08005 or ECO2687_RS04040)

13. Hydrolysis of Glycyl-L-glutamate, EC 3.4.11.23
   Glycyl-L-glutamate + H2O <=> L-glutamate + Glycine  (cytosol)
   Genes: ECO2687_RS22710 or ECO2687_RS08205 or ECO2687_RS18100 or ECO2687_RS03495 or ECO2687_RS05680 or ECO2687_RS04040 or ECO2687_RS17450 or (ECO2687_RS08005 or ECO2687_RS04040)

14. Hydrolysis of Glycylleucine, EC 3.4.11.2
   Glycylleucine + H2O <=> Glycine + L-leucine  (cytosol)
   Genes: ECO2687_RS22710 or ECO2687_RS08205 or ECO2687_RS18100 or ECO2687_RS03495 or ECO2687_RS05680 or ECO2687_RS04040 or ECO2687_RS17450 or (ECO2687_RS08005 or ECO2687_RS04040)

15. Hydrolysis of Glycylphenylalanine, EC 3.4.11.2
   Glycylphenylalanine + H2O <=> Glycine + L-phenylalanine  (cytosol)
   Genes: ECO2687_RS22710 or ECO2687_RS08205 or ECO2687_RS18100 or ECO2687_RS03495 or ECO2687_RS05680 or ECO2687_RS04040 or ECO2687_RS17450 or (ECO2687_RS04040 or ECO2687_RS08005)

16. Hydrolysis of Prolylglycine, EC 3.4.13.18
   Glycylproline + H2O <=> Glycine + L-proline  (cytosol)
   Genes: ECO2687_RS22710 or ECO2687_RS08205 or ECO2687_RS18100 or ECO2687_RS03495 or ECO2687_RS05680 or ECO2687_RS04040 or ECO2687_RS17450 or (ECO2687_RS04040 or ECO2687_RS08005)

17. Hydrolysis of Glycyl-L-tyrosine, EC 3.4.11.23
   Glycyl-L-tyrosine + H2O <=> Glycine + L-tyrosine  (cytosol)
   Genes: ECO2687_RS22710 or ECO2687_RS08205 or ECO2687_RS18100 or ECO2687_RS03495 or ECO2687_RS05680 or ECO2687_RS04040 or ECO2687_RS17450 or (ECO2687_RS08005 or ECO2687_RS04040)

18. Gly-Cys aminopeptidase
   Gly-Cys + H2O => L-cysteine + Glycine  (cytosol)
   Genes: ECO2687_RS22710 or ECO2687_RS08205 or ECO2687_RS18100 or ECO2687_RS03495 or ECO2687_RS05680 or ECO2687_RS04040 or ECO2687_RS17450 or (ECO2687_RS04040 or ECO2687_RS08005)

Subsystem: Peptide metabolism